Model Exported from COBRA Toolbox (ashi198/GSMM_internship): Atrazine degradation
Organism: an organism or community that the file does not name
3 reactions and 2 genes.
The model file names no subsystems; reactions are grouped by the subsystem or pathway that their identifiers have in BiGG, VMH, KEGG or MetaCyc, so a group may be only a fragment of its pathway.

1. 4-(Ethylamino)-2-hydroxy-6-(isopropylamino)-1,3,5-triazine ethylaminohydrolase
   H2O + Hydroxyatrazine ⇌ Ethylamine + N-Isopropylammelide  (unknownCompartment1)
   Genes: COBRAProtein435 [WP_102297722.1]
   Note: Included by getKEGGModelForOrganism (using HMMs)

2. biuret amidohydrolase
   H2O + Biuret ⇌ Ammonia + Urea-1-carboxylate  (unknownCompartment1)
   Genes: COBRAProtein848 [WP_102300322.1]
   Note: Included by getKEGGModelForOrganism (using HMMs)

3. 4-(ethylamino)-2-hydroxy-6-(isopropylamino)-1,3,5-triazine ethylaminohydrolase
   H2O + 2-Chloro-4-hydroxy-6-amino-1,3,5-triazine ⇌ Hydrochloric acid + Ammelide  (unknownCompartment1)
   Genes: COBRAProtein435 [WP_102297722.1]
   Note: Included by getKEGGModelForOrganism (using HMMs)